Cardiolipin Biosynthesis CL(16:0/18:1(9Z)/18:1(11Z)/18:1(9Z)) (SMP0077420, PW078436)

Organism: Bos taurus
Category: Metabolite Pathway / Metabolic
Propagated by homology from SMP0027223

Description:
Cardiolipin (CL) is an important component of the inner mitochondrial membrane where it constitutes about 20% of the total lipid composition. It is essential for the optimal function of numerous enzymes that are involved in mitochondrial energy metabolism. (Wikipedia) Cardiolipin biosynthesis occurs mainly in the mitochondria, but there also exists an alternative synthesis route for CDP-diacylglycerol that takes place in the endoplasmic reticulum. This second route may supplement this pathway. All membrane-localized enzymes are coloured dark green in the image. First, dihydroxyacetone phosphate (or glycerone phosphate) from glycolysis is used by the cytosolic enzyme glycerol-3-phosphate dehydrogenase [NAD(+)] to synthesize sn-glycerol 3-phosphate. Second, the mitochondrial outer membrane enzyme glycerol-3-phosphate acyltransferase esterifies an acyl-group to the sn-1 position of sn-glycerol 3-phosphate to form 1-acyl-sn-glycerol 3-phosphate (lysophosphatidic acid or LPA). Third, the enzyme 1-acyl-sn-glycerol-3-phosphate acyltransferase converts LPA into phosphatidic acid (PA or 1,2-diacyl-sn-glycerol 3-phosphate) by esterifying an acyl-group to the sn-2 position of the glycerol backbone. PA is then transferred to the inner mitochondrial membrane to continue cardiolipin synthesis. Fourth, magnesium-dependent phosphatidate cytidylyltransferase catalyzes the conversion of PA into CDP-diacylglycerol. Fifth, CDP-diacylglycerol--glycerol-3-phosphate 3-phosphatidyltransferase synthesizes phosphatidylglycerophosphate (PGP). Sixth, phosphatidylglycerophosphatase and protein-tyrosine phosphatase dephosphorylates PGP to form phosphatidylglycerol (PG). Last, cardiolipin synthase catalyzes the synthesis of cardiolipin by transferring a phosphatidyl group from a second CDP-diacylglycerol to PG. It requires a divalent metal cation cofactor.

Reactions:
1. NADH + Dihydroxyacetone phosphate + Hydrogen Ion => NAD + Glycerol 3-phosphate; catalyst: Glycerol-3-phosphate dehydrogenase [NAD(+)], cytoplasmic (GPD1)
2. Palmityl-CoA + Glycerol 3-phosphate => Coenzyme A + LPA(16:0/0:0); catalyst: Dihydroxyacetone phosphate acyltransferase (GNPAT)
3. Oleoyl-CoA + LPA(16:0/0:0) => Coenzyme A + PA(16:0/18:1(9Z)); catalyst: 1-acyl-sn-glycerol-3-phosphate acyltransferase delta (AGPAT4)
4. Transport: PA(16:0/18:1(9Z)) [Mitochondrial Outer Membrane] => PA(16:0/18:1(9Z)) [Mitochondrial Inner Membrane]
5. PA(16:0/18:1(9Z)) + Cytidine triphosphate => CDP-DG(16:0/18:1(9Z)) + Pyrophosphate; catalyst: Phosphatidate cytidylyltransferase 2 (CDS2); EC 2.7.7.41
6. CDP-DG(16:0/18:1(9Z)) + Glycerol 3-phosphate => Cytidine monophosphate + PGP(16:0/18:1(9Z)); catalyst: CDP-diacylglycerol--glycerol-3-phosphate 3-phosphatidyltransferase, mitochondrial (PGS1); EC 2.7.8.5
7. Water + PGP(16:0/18:1(9Z)) => PG(16:0/18:1(9Z)) + Phosphate; catalyst: Protein tyrosine phosphatase, mitochondrial 1 (PTPMT1)
8. PG(16:0/18:1(9Z)) + CDP-DG(18:1(11Z)/18:1(9Z)) => Cytidine monophosphate + CL(16:0/18:1(9Z)/18:1(11Z)/18:1(9Z)); catalyst: CRLS1 protein (CRLS1)

Linked pathways:
Glycolysis via Dihydroxyacetone phosphate

Proteins:
Glycerol-3-phosphate dehydrogenase [NAD(+)], cytoplasmic (GPD1, Q5EA88); Phosphatidate cytidylyltransferase 2 (CDS2, A0JNC1); Dihydroxyacetone phosphate acyltransferase (GNPAT, A4IF87); CDP-diacylglycerol--glycerol-3-phosphate 3-phosphatidyltransferase, mitochondrial (PGS1, Q2KJ28); CRLS1 protein (CRLS1, A5PJS7); Protein tyrosine phosphatase, mitochondrial 1 (PTPMT1, Q2NKZ7); 1-acyl-sn-glycerol-3-phosphate acyltransferase delta (AGPAT4, Q5E9R2)

Metabolites:
CDP-DG(16:0/18:1(9Z)); CDP-DG(18:1(11Z)/18:1(9Z)); CL(16:0/18:1(9Z)/18:1(11Z)/18:1(9Z)); Coenzyme A; Cytidine monophosphate; Cytidine triphosphate; Dihydroxyacetone phosphate; Glycerol 3-phosphate; Hydrogen Ion; LPA(16:0/0:0); NAD; NADH; Oleoyl-CoA; PA(16:0/18:1(9Z)); PG(16:0/18:1(9Z)); PGP(16:0/18:1(9Z)); Palmityl-CoA; Phosphate; Pyrophosphate; Water

References:
PMID 22409430, PMID 16305752, PMID 19393038